A KEGG organism pathway
Organism: Pseudomonas viciae (Prokaryotes > Bacteria > other Gammaproteobacteria > Pseudomonas) (part 5 of 11)
Genes are placed on KEGG's reference pathway by orthology. The organism may not use every step.

Reaction sequence 58
3. Guanine <=> Xanthine. Guanine + H2O <=> Xanthine + Ammonia (R01676, EC 3.5.4.3). Catalysed by guanine deaminase: guaD (EPZ47_09230).
4. Xanthine <=> Urate. Reaction R02103 (EPZ47_25720, EPZ47_25725, xdhA, xdhB, EPZ47_25730), as in step 7 of reaction sequence 33.

Reaction sequence 59
1. 1,6-Anhydro-N-acetyl-beta-muramate <=> N-Acetylmuramic acid 6-phosphate. ATP + 1,6-Anhydro-N-acetyl-beta-muramate + H2O <=> ADP + N-Acetylmuramic acid 6-phosphate (R12755, EC 2.7.1.170). Catalysed by anhydro-N-acetylmuramic acid kinase: EPZ47_26930.
2. N-Acetylmuramic acid 6-phosphate <=> N-Acetylmuramate. N-Acetylmuramic acid 6-phosphate + H2O <=> N-Acetylmuramate + Orthophosphate (R11785, EC 3.1.3.105). Catalysed by N-acetyl-D-muramate 6-phosphate phosphatase: mupP (EPZ47_08360).
3. N-Acetylmuramate <=> N-Acetylmuramic acid alpha-1-phosphate. N-Acetylmuramate + ATP <=> N-Acetylmuramic acid alpha-1-phosphate + ADP (R11024, EC 2.7.1.221). Catalysed by N-acetylmuramate 1-kinase: EPZ47_27080.
4. N-Acetylmuramic acid alpha-1-phosphate <=> UDP-N-acetylmuramate. N-Acetylmuramic acid alpha-1-phosphate + UTP <=> UDP-N-acetylmuramate + Diphosphate (R11025, EC 2.7.7.99). Catalysed by N-acetyl-alpha-D-muramate 1-phosphate uridylyltransferase: EPZ47_27075.

Reaction sequence 60
1. 3-Phospho-D-glycerate <=> 3-Phosphonooxypyruvate. 3-Phospho-D-glycerate + NAD+ <=> 3-Phosphonooxypyruvate + NADH + H+ (R01513, EC 1.1.1.95). Catalysed by D-3-phosphoglycerate dehydrogenase / 2-oxoglutarate reductase: EPZ47_01145.
2. 3-Phosphonooxypyruvate <=> O-Phospho-L-serine. O-Phospho-L-serine + 2-Oxoglutarate <=> 3-Phosphonooxypyruvate + L-Glutamate (R04173, EC 2.6.1.52). Catalysed by phosphoserine aminotransferase: serC.
3. O-Phospho-L-serine <=> L-Serine. O-Phospho-L-serine + H2O <=> L-Serine + Orthophosphate (R00582, EC 3.1.3.3). Catalysed by phosphoserine phosphatase: serB (EPZ47_02625); phosphoserine / homoserine phosphotransferase: thrH.

Reaction sequence 61
1. Chorismate <=> Prephenate (R01715, EC 5.4.99.5). Catalysed by chorismate mutase: EPZ47_01680; chorismate mutase / prephenate dehydratase: pheA (EPZ47_08390).
2. Prephenate <=> Phenylpyruvate. Prephenate <=> Phenylpyruvate + H2O + CO2 (R01373, EC 4.2.1.51, 4.2.1.91). Catalysed by cyclohexadienyl dehydratase: EPZ47_13835; chorismate mutase / prephenate dehydratase: pheA.
3. Phenylpyruvate <=> L-Phenylalanine. L-Phenylalanine + 2-Oxoglutarate <=> Phenylpyruvate + L-Glutamate (R00694, EC 2.6.1.1, 2.6.1.57, 2.6.1.9). Catalysed by aspartate aminotransferase: EPZ47_07900; histidinol-phosphate aminotransferase: EPZ47_04575, EPZ47_08395; aromatic-amino-acid transaminase: EPZ47_19560.

Reaction sequence 62
1. Chorismate <=> Prephenate. Reaction R01715 (EPZ47_01680, pheA), as in step 1 of reaction sequence 61.
2. Prephenate <=> L-Arogenate. Oxaloacetate + L-Arogenate <=> L-Aspartate + Prephenate (R01731, EC 2.6.1.57). Catalysed by aromatic-amino-acid transaminase: EPZ47_19560.
3. L-Arogenate <=> L-Tyrosine. L-Arogenate + NAD+ <=> L-Tyrosine + CO2 + NADH + H+ (R00732, EC 1.3.1.43). Catalysed by cyclohexadieny/prephenate dehydrogenase / 3-phosphoshikimate 1-carboxyvinyltransferase: EPZ47_08400.

Reaction sequence 63
1. L-Glutamate <=> L-Glutamyl 5-phosphate. ATP + L-Glutamate <=> ADP + L-Glutamyl 5-phosphate (R00239, EC 2.7.2.11). Catalysed by glutamate 5-kinase: EPZ47_25510.
2. L-Glutamyl 5-phosphate <=> L-Glutamate 5-semialdehyde. L-Glutamate 5-semialdehyde + Orthophosphate + NADP+ <=> L-Glutamyl 5-phosphate + NADPH + H+ (R03313, EC 1.2.1.41). Catalysed by glutamate-5-semialdehyde dehydrogenase: EPZ47_26130.
3. L-Glutamate 5-semialdehyde <=> (S)-1-Pyrroline-5-carboxylate. L-Glutamate 5-semialdehyde <=> (S)-1-Pyrroline-5-carboxylate + H2O (R03314). Non-enzymatic.
4. (S)-1-Pyrroline-5-carboxylate <=> L-Proline. L-Proline + NADP+ <=> (S)-1-Pyrroline-5-carboxylate + NADPH + H+ (R01251, EC 1.5.1.2). Catalysed by pyrroline-5-carboxylate reductase: EPZ47_18490, EPZ47_28040.

Reaction sequence 64
1. alpha-D-Glucose <=> alpha-D-Glucose 6-phosphate. ATP + alpha-D-Glucose <=> ADP + alpha-D-Glucose 6-phosphate (R01786, EC 2.7.1.2). Catalysed by glucokinase: EPZ47_06605.
2. alpha-D-Glucose 6-phosphate <=> D-Glucose 1-phosphate. D-Glucose 1-phosphate <=> alpha-D-Glucose 6-phosphate (R00959, EC 5.4.2.2). Catalysed by phosphoglucomutase: EPZ47_15220; phosphomannomutase / phosphoglucomutase: EPZ47_28980.
3. D-Glucose 1-phosphate <=> UDP-glucose. UTP + D-Glucose 1-phosphate <=> Diphosphate + UDP-glucose (R00289, EC 2.7.7.9). Catalysed by UTP--glucose-1-phosphate uridylyltransferase: galU (EPZ47_11795).

Reaction sequence 65
1. Choline <=> Betaine aldehyde. Choline + Acceptor <=> Betaine aldehyde + Reduced acceptor (R01025, EC 1.1.99.1). Catalysed by choline dehydrogenase: betA (EPZ47_27655).
2. Betaine aldehyde <=> Betaine. Betaine aldehyde + NAD+ + H2O <=> Betaine + NADH + 2 H+ (R02565, EC 1.2.1.8). Catalysed by betaine-aldehyde dehydrogenase: EPZ47_23785, EPZ47_27650. Alternatively: Betaine aldehyde + NADP+ + H2O <=> Betaine + NADPH + 2 H+ (R02566, EC 1.2.1.8). Catalysed by betaine-aldehyde dehydrogenase: EPZ47_23785, EPZ47_27650.

Reaction sequence 66
1. Nitrate <=> Nitrite. Reaction R00798 (EPZ47_13090, narH, EPZ47_09150, narI), as in step 1 of reaction sequence 42.
2. Nitrite <=> Ammonia. Ammonia + 3 NAD+ + 2 H2O <=> Nitrite + 3 NADH + 3 H+ (R00787, EC 1.7.1.15, 1.7.1.4). Catalysed by nitrite reductase (NADH) large subunit: EPZ47_14340; nitrite reductase (NADH) small subunit: nirD (EPZ47_14345); nitrite reductase [NAD(P)H] small subunit: nirD (EPZ47_09155); nitrite reductase [NAD(P)H] large subunit: EPZ47_09160. Alternatively: Ammonia + 3 NADP+ + 2 H2O <=> Nitrite + 3 NADPH + 3 H+ (R00789, EC 1.7.1.4). Catalysed by nitrite reductase [NAD(P)H] small subunit: nirD; nitrite reductase [NAD(P)H] large subunit: EPZ47_09160.

Reaction sequence 67
1. Phosphatidate <=> CDP-diacylglycerol. CTP + Phosphatidate <=> Diphosphate + CDP-diacylglycerol (R01799, EC 2.7.7.41). Catalysed by phosphatidate cytidylyltransferase: EPZ47_05785, EPZ47_26345.
2. CDP-diacylglycerol <=> Phosphatidylserine. CDP-diacylglycerol + L-Serine <=> CMP + Phosphatidylserine (R01800, EC 2.7.8.8). Catalysed by CDP-diacylglycerol---serine O-phosphatidyltransferase: EPZ47_14445; CDP-diacylglycerol---serine O-phosphatidyltransferase: pssA (EPZ47_25115).
3. Phosphatidylserine <=> Phosphatidylethanolamine. Phosphatidylserine <=> Phosphatidylethanolamine + CO2 (R02055, EC 4.1.1.65). Catalysed by phosphatidylserine decarboxylase: psd (EPZ47_02635).

Reaction sequence 68
1. Carbamoyl phosphate + L-Ornithine <=> L-Citrulline. Carbamoyl phosphate + L-Ornithine <=> Orthophosphate + L-Citrulline (R01398, EC 2.1.3.3). Catalysed by ornithine carbamoyltransferase: EPZ47_06540, argF (EPZ47_23260).
2. L-Citrulline + L-Aspartate <=> N-(L-Arginino)succinate. ATP + L-Citrulline + L-Aspartate <=> AMP + Diphosphate + N-(L-Arginino)succinate (R01954, EC 6.3.4.5). Catalysed by argininosuccinate synthase: EPZ47_23210.
3. N-(L-Arginino)succinate <=> L-Arginine + Fumarate. N-(L-Arginino)succinate <=> Fumarate + L-Arginine (R01086, EC 4.3.2.1). Catalysed by argininosuccinate lyase: argH (EPZ47_28725).

Reaction sequence 69
1. D-Arginine <=> 5-Guanidino-2-oxopentanoate. D-Arginine + Acceptor + H2O <=> 5-Guanidino-2-oxopentanoate + Ammonia + Reduced acceptor (R11018, EC 1.4.99.6). Catalysed by D-arginine dehydrogenase: EPZ47_24280.
2. 5-Guanidino-2-oxopentanoate <=> L-Arginine. 5-Guanidino-2-oxopentanoate + NADH + H+ + Ammonia <=> L-Arginine + NAD+ + H2O (R11031, EC 1.4.1.25). Catalysed by L-arginine dehydrogenase: EPZ47_24275. Alternatively: 5-Guanidino-2-oxopentanoate + NADPH + H+ + Ammonia <=> L-Arginine + NADP+ + H2O (R11032, EC 1.4.1.25). Catalysed by L-arginine dehydrogenase: EPZ47_24275.

Reaction sequence 70
1. UDP-N-acetyl-alpha-D-glucosamine <=> UDP-2-acetamido-4-dehydro-2,6-dideoxyglucose. UDP-N-acetyl-alpha-D-glucosamine <=> UDP-2-acetamido-4-dehydro-2,6-dideoxyglucose + H2O (R10266, EC 4.2.1.135). Catalysed by UDP-N-acetylglucosamine 4,6-dehydratase: EPZ47_08565.
2. UDP-2-acetamido-4-dehydro-2,6-dideoxyglucose <=> UDP-2-acetamido-2,6-dideoxy-alpha-D-glucose. UDP-2-acetamido-4-dehydro-2,6-dideoxyglucose + NADPH + H+ <=> UDP-2-acetamido-2,6-dideoxy-alpha-D-glucose + NADP+ (R12556, EC 1.1.1.426). Catalysed by UDP-N-acetyl-alpha-D-quinovosamine dehydrogenase: EPZ47_08555. Alternatively: UDP-2-acetamido-4-dehydro-2,6-dideoxyglucose + NADH + H+ <=> UDP-2-acetamido-2,6-dideoxy-alpha-D-glucose + NAD+ (R12760, EC 1.1.1.426). Catalysed by UDP-N-acetyl-alpha-D-quinovosamine dehydrogenase: EPZ47_08555.

Reaction sequence 71
1. D-Fructose 6-phosphate <=> D-Mannose 6-phosphate. D-Mannose 6-phosphate <=> D-Fructose 6-phosphate (R00772, EC 5.3.1.8). Catalysed by mannose-1-phosphate guanylyltransferase / mannose-6-phosphate isomerase: EPZ47_24390.
2. D-Mannose 6-phosphate <=> D-Mannose 1-phosphate (R01818, EC 5.4.2.8). Catalysed by phosphomannomutase / phosphoglucomutase: EPZ47_28980.
3. D-Mannose 1-phosphate <=> GDP-mannose. GTP + D-Mannose 1-phosphate <=> Diphosphate + GDP-mannose (R00885, EC 2.7.7.13). Catalysed by mannose-1-phosphate guanylyltransferase / mannose-6-phosphate isomerase: EPZ47_24390.

Reaction sequence 72
1. L-Serine <=> O-Acetyl-L-serine. L-Serine + Acetyl-CoA <=> O-Acetyl-L-serine + CoA (R00586, EC 2.3.1.30). Catalysed by serine O-acetyltransferase: cysE (EPZ47_05195).
2. O-Acetyl-L-serine + Hydrogen sulfide <=> L-Cysteine. O-Acetyl-L-serine + Hydrogen sulfide <=> L-Cysteine + Acetate (R00897, EC 2.5.1.47). Catalysed by cysteine synthase: EPZ47_06425, cysK (EPZ47_07545).

Reaction sequence 73
1. L-Glutamate <=> gamma-L-Glutamyl-L-cysteine. ATP + L-Glutamate + L-Cysteine <=> ADP + Orthophosphate + gamma-L-Glutamyl-L-cysteine (R00894, EC 6.3.2.2). Catalysed by glutamate---cysteine ligase: EPZ47_01270; glutamate---cysteine ligase / carboxylate-amine ligase: EPZ47_15125.
2. gamma-L-Glutamyl-L-cysteine <=> Glutathione. ATP + gamma-L-Glutamyl-L-cysteine + Glycine <=> ADP + Orthophosphate + Glutathione (R00497, EC 6.3.2.3). Catalysed by glutathione synthase: EPZ47_27980.

Reaction sequence 74
1. L-Proline <=> (S)-1-Pyrroline-5-carboxylate. L-Proline + Quinone <=> (S)-1-Pyrroline-5-carboxylate + Hydroquinone (R01253, EC 1.5.5.2). Catalysed by proline dehydrogenase: EPZ47_03530; RHH-type transcriptional regulator, proline utilization regulon repressor / proline dehydrogenase / delta 1-pyrroline-5-carboxylate dehydrogenase: EPZ47_02350.
2. (S)-1-Pyrroline-5-carboxylate <=> L-Glutamate 5-semialdehyde. L-Glutamate 5-semialdehyde <=> (S)-1-Pyrroline-5-carboxylate + H2O (R03314). Non-enzymatic.
3. L-Glutamate 5-semialdehyde <=> L-Glutamate. L-Glutamate 5-semialdehyde + NADP+ + H2O <=> L-Glutamate + NADPH + H+ (R13148, EC 1.2.1.88). Catalysed by RHH-type transcriptional regulator, proline utilization regulon repressor / proline dehydrogenase / delta 1-pyrroline-5-carboxylate dehydrogenase: EPZ47_02350.

Reaction sequence 75
1. UDP-glucose <=> UDP-glucuronate. UDP-glucose + H2O + 2 NAD+ <=> UDP-glucuronate + 2 NADH + 2 H+ (R00286, EC 1.1.1.22). Catalysed by UDPglucose 6-dehydrogenase: EPZ47_14515, EPZ47_19145.
2. UDP-glucuronate <=> UDP-D-galacturonate (R01385, EC 5.1.3.6). Catalysed by UDP-glucuronate 4-epimerase: EPZ47_14455, EPZ47_19150.

Reaction sequence 76 (genes listed for only part of it)
1. Uroporphyrinogen III <=> Precorrin 2. Reaction R03194 (cobA, EPZ47_28710), as in step 6 of reaction sequence 21.
2. Precorrin 2 <=> Sirohydrochlorin. Reaction R03947 (cobA), as in step 7 of reaction sequence 21.
3. Sirohydrochlorin <=> Cobalt-sirohydrochlorin. Reaction R05807. No gene is listed for this step.
4. Cobalt-sirohydrochlorin <=> Cobalt-factor III. Cobalt-sirohydrochlorin + S-Adenosyl-L-methionine <=> Cobalt-factor III + S-Adenosyl-L-homocysteine (R05808, EC 2.1.1.151). Catalysed by precorrin-2/cobalt-factor-2 C20-methyltransferase: EPZ47_03125.
5. Cobalt-factor III <=> Cobalt-precorrin 4. S-Adenosyl-L-methionine + Cobalt-factor III + Reduced acceptor <=> S-Adenosyl-L-homocysteine + Cobalt-precorrin 4 + Acceptor (R11580, EC 2.1.1.272). Catalysed by cobalt-precorrin 5A hydrolase / cobalt-factor III methyltransferase / precorrin-3B C17-methyltransferase: cobJ (EPZ47_03130).
6. Cobalt-precorrin 4 <=> Cobalt-precorrin 5A. Cobalt-precorrin 4 + S-Adenosyl-L-methionine <=> Cobalt-precorrin 5A + S-Adenosyl-L-homocysteine (R05810, EC 2.1.1.271). Catalysed by precorrin-4/cobalt-precorrin-4 C11-methyltransferase: cobM (EPZ47_10565).
7. Cobalt-precorrin 5A <=> Cobalt-precorrin 5B. Cobalt-precorrin 5A + H2O <=> Cobalt-precorrin 5B + Acetaldehyde (R07772, EC 3.7.1.12). Catalysed by cobalt-precorrin 5A hydrolase: EPZ47_10570; cobalt-precorrin 5A hydrolase / cobalt-factor III methyltransferase / precorrin-3B C17-methyltransferase: cobJ.
8. Cobalt-precorrin 5B <=> Cobalt-precorrin 6. Cobalt-precorrin 5B + S-Adenosyl-L-methionine <=> Cobalt-precorrin 6 + S-Adenosyl-L-homocysteine (R07773, EC 2.1.1.195). Catalysed by cobalt-precorrin-5B (C1)-methyltransferase: EPZ47_03105.
9. Cobalt-precorrin 6 <=> Cobalt-dihydro-precorrin 6. Cobalt-precorrin 6 + NADH + H+ <=> Cobalt-dihydro-precorrin 6 + NAD+ (R05812, EC 1.3.1.106). Catalysed by precorrin-6A/cobalt-precorrin-6A reductase: EPZ47_03100.
10. Cobalt-dihydro-precorrin 6 <=> Cobalt-precorrin 7. Cobalt-dihydro-precorrin 6 + S-Adenosyl-L-methionine <=> Cobalt-precorrin 7 + S-Adenosyl-L-homocysteine + CO2 (R07774, EC 2.1.1.196). Catalysed by precorrin-6B C5,15-methyltransferase / cobalt-precorrin-6B C5,C15-methyltransferase: cbiE (EPZ47_03110).
11. Cobalt-precorrin 7 <=> Cobalt-precorrin 8. Cobalt-precorrin 7 + S-Adenosyl-L-methionine <=> Cobalt-precorrin 8 + S-Adenosyl-L-homocysteine (R07775, EC 2.1.1.289). Catalysed by precorrin-6B C5,15-methyltransferase / cobalt-precorrin-6B C5,C15-methyltransferase: cbiE.
12. Cobalt-precorrin 8 <=> Cobyrinate (R05814, EC 5.4.99.60). Catalysed by precorrin-8X/cobalt-precorrin-8 methylmutase: EPZ47_03120.
13. Cobyrinate <=> Cob(II)yrinate a,c diamide. Cobyrinate + 2 L-Glutamine + 2 ATP + 2 H2O <=> Cob(II)yrinate a,c diamide + 2 L-Glutamate + 2 ADP + 2 Orthophosphate (R05815, EC 6.3.5.11). Catalysed by cobyrinic acid a,c-diamide synthase: EPZ47_22485.

Reaction sequence 77
1. Uroporphyrinogen III <=> Precorrin 2. Reaction R03194 (cobA, EPZ47_28710), as in step 6 of reaction sequence 21.
2. Precorrin 2 <=> Precorrin 3A. S-Adenosyl-L-methionine + Precorrin 2 <=> S-Adenosyl-L-homocysteine + Precorrin 3A + H+ (R03948, EC 2.1.1.130). Catalysed by precorrin-2/cobalt-factor-2 C20-methyltransferase: EPZ47_03125.
3. Precorrin 3A <=> Precorrin 3B. Precorrin 3A + Oxygen + NADH + H+ <=> Precorrin 3B + NAD+ + H2O (R05217, EC 1.14.13.83). Catalysed by precorrin-3B synthase: cobG (EPZ47_03115).
4. Precorrin 3B <=> Precorrin 4. S-Adenosyl-L-methionine + Precorrin 3B <=> S-Adenosyl-L-homocysteine + Precorrin 4 (R05180, EC 2.1.1.131). Catalysed by cobalt-precorrin 5A hydrolase / cobalt-factor III methyltransferase / precorrin-3B C17-methyltransferase: cobJ.
5. Precorrin 4 <=> Precorrin 5. S-Adenosyl-L-methionine + Precorrin 4 <=> S-Adenosyl-L-homocysteine + Precorrin 5 (R05181, EC 2.1.1.133). Catalysed by precorrin-4/cobalt-precorrin-4 C11-methyltransferase: cobM.
6. Precorrin 5 <=> Precorrin 6X. Precorrin 6X + Acetate + S-Adenosyl-L-homocysteine <=> Precorrin 5 + S-Adenosyl-L-methionine + H2O (R05219, EC 2.1.1.152). Catalysed by precorrin-6A synthase: EPZ47_10105.
7. Precorrin 6X <=> Precorrin 6Y. Precorrin 6Y + NADP+ <=> Precorrin 6X + NADPH + H+ (R05150, EC 1.3.1.54). Catalysed by precorrin-6A/cobalt-precorrin-6A reductase: EPZ47_03100.
8. Precorrin 6Y <=> Precorrin 8X. 2 S-Adenosyl-L-methionine + Precorrin 6Y <=> 2 S-Adenosyl-L-homocysteine + Precorrin 8X + CO2 (R05149, EC 2.1.1.132). Catalysed by precorrin-6B C5,15-methyltransferase / cobalt-precorrin-6B C5,C15-methyltransferase: cbiE.
9. Precorrin 8X <=> Hydrogenobyrinate (R05177, EC 5.4.99.61). Catalysed by precorrin-8X/cobalt-precorrin-8 methylmutase: EPZ47_03120.
10. Hydrogenobyrinate <=> Hydrogenobyrinate a,c diamide. Hydrogenobyrinate + 2 L-Glutamine + 2 ATP + 2 H2O <=> Hydrogenobyrinate a,c diamide + 2 Orthophosphate + 2 L-Glutamate + 2 ADP (R05224, EC 6.3.5.9). Catalysed by cobyrinic acid a,c-diamide synthase: EPZ47_22485.
11. Hydrogenobyrinate a,c diamide <=> Cob(II)yrinate a,c diamide. Hydrogenobyrinate a,c diamide + Cobalt ion + ATP + H2O <=> Cob(II)yrinate a,c diamide + Orthophosphate + ADP + H+ (R05227, EC 6.6.1.2). Catalysed by cobaltochelatase CobN: cobN (EPZ47_10590).

Reaction sequence 78 (genes listed for only part of it)
1. UDP-N-acetyl-alpha-D-glucosamine <=> UDP-3-O-(3-hydroxytetradecanoyl)-N-acetylglucosamine. (3R)-3-Hydroxytetradecanoyl-[acyl-carrier protein] + UDP-N-acetyl-alpha-D-glucosamine <=> Acyl-carrier protein + UDP-3-O-(3-hydroxytetradecanoyl)-N-acetylglucosamine (R04567, EC 2.3.1.129). Catalysed by UDP-N-acetylglucosamine acyltransferase: EPZ47_05820.
2. UDP-3-O-(3-hydroxytetradecanoyl)-N-acetylglucosamine <=> UDP-3-O-(3-hydroxytetradecanoyl)-D-glucosamine. UDP-3-O-(3-hydroxytetradecanoyl)-N-acetylglucosamine + H2O <=> UDP-3-O-(3-hydroxytetradecanoyl)-D-glucosamine + Acetate (R04587, EC 3.5.1.108). Catalysed by UDP-3-O-[3-hydroxymyristoyl] N-acetylglucosamine deacetylase: EPZ47_24460.
3. UDP-3-O-(3-hydroxytetradecanoyl)-D-glucosamine <=> UDP-2,3-bis(3-hydroxytetradecanoyl)glucosamine. UDP-3-O-(3-hydroxytetradecanoyl)-D-glucosamine + (3R)-3-Hydroxytetradecanoyl-[acyl-carrier protein] <=> UDP-2,3-bis(3-hydroxytetradecanoyl)glucosamine + Acyl-carrier protein (R04550, EC 2.3.1.191). Catalysed by UDP-3-O-[3-hydroxymyristoyl] glucosamine N-acyltransferase: lpxD (EPZ47_05810).
4. UDP-2,3-bis(3-hydroxytetradecanoyl)glucosamine <=> Lipid X. UDP-2,3-bis(3-hydroxytetradecanoyl)glucosamine + H2O <=> UMP + Lipid X (R04549, EC 3.6.1.54). Catalysed by UDP-2,3-diacylglucosamine hydrolase: EPZ47_19030.
5. UDP-2,3-bis(3-hydroxytetradecanoyl)glucosamine + Lipid X <=> Lipid A disaccharide. UDP-2,3-bis(3-hydroxytetradecanoyl)glucosamine + Lipid X <=> UDP + Lipid A disaccharide (R04606, EC 2.4.1.182). Catalysed by lipid-A-disaccharide synthase: EPZ47_05825.
6. Lipid A disaccharide <=> 2,3,2'3'-Tetrakis(3-hydroxytetradecanoyl)-D-glucosaminyl-1,6-beta-D-glucosamine 1,4'-bisphosphate. ATP + Lipid A disaccharide <=> ADP + 2,3,2'3'-Tetrakis(3-hydroxytetradecanoyl)-D-glucosaminyl-1,6-beta-D-glucosamine 1,4'-bisphosphate (R04657, EC 2.7.1.130). Catalysed by tetraacyldisaccharide 4'-kinase: EPZ47_20590.
7. 2,3,2'3'-Tetrakis(3-hydroxytetradecanoyl)-D-glucosaminyl-1,6-beta-D-glucosamine 1,4'-bisphosphate <=> 3-Deoxy-D-manno-octulosonyl-lipid IV(A). 2,3,2'3'-Tetrakis(3-hydroxytetradecanoyl)-D-glucosaminyl-1,6-beta-D-glucosamine 1,4'-bisphosphate + CMP-3-deoxy-D-manno-octulosonate <=> 3-Deoxy-D-manno-octulosonyl-lipid IV(A) + CMP (R04658, EC 2.4.99.12). Catalysed by 3-deoxy-D-manno-octulosonic-acid transferase: EPZ47_02525.
8. 3-Deoxy-D-manno-octulosonyl-lipid IV(A) <=> KDO2-lipid IVA. 3-Deoxy-D-manno-octulosonyl-lipid IV(A) + CMP-3-deoxy-D-manno-octulosonate <=> KDO2-lipid IVA + CMP (R05074, EC 2.4.99.13). Catalysed by 3-deoxy-D-manno-octulosonic-acid transferase: EPZ47_02525.
9. KDO2-lipid IVA <=> Lauroyl-KDO2-lipid IV(A). Dodecanoyl-[acyl-carrier protein] + KDO2-lipid IVA <=> Lauroyl-KDO2-lipid IV(A) + Acyl-carrier protein (R05146, EC 2.3.1.241). Catalysed by Kdo2-lipid IVA lauroyltransferase/acyltransferase: EPZ47_00065, EPZ47_21525.
10. Lauroyl-KDO2-lipid IV(A) <=> KDO2-lipid A. Reaction R05075. No gene is listed for this step.

Reaction sequence 79 (genes listed for only part of it)
1. Acetyl-CoA <=> Pyruvate. Reaction R01196 or R10866. No gene is listed for this step.
2. Pyruvate <=> Phosphoenolpyruvate. ATP + Pyruvate + H2O <=> AMP + Phosphoenolpyruvate + Orthophosphate (R00199, EC 2.7.9.2). Catalysed by pyruvate, water dikinase: EPZ47_09105.
3. Phosphoenolpyruvate <=> Oxaloacetate. Orthophosphate + Oxaloacetate <=> H2O + Phosphoenolpyruvate + CO2 (R00345, EC 4.1.1.31). Catalysed by phosphoenolpyruvate carboxylase: EPZ47_05615.
- Alternative to steps 2-3: Pyruvate <=> Oxaloacetate. ATP + Pyruvate + HCO3- <=> ADP + Orthophosphate + Oxaloacetate (R00344, EC 6.4.1.1). Catalysed by pyruvate carboxylase subunit A: EPZ47_29590; pyruvate carboxylase subunit B: oadA (EPZ47_29585).
4. Oxaloacetate <=> (S)-Malate. Reaction R00342. No gene is listed for this step.
5. (S)-Malate <=> Fumarate. Reaction R01082 (EPZ47_23720, EPZ47_04460, EPZ47_08310), as in step 9 of reaction sequence 3.
6. Fumarate <=> Succinate. Reaction R02164 (EPZ47_20990, EPZ47_20985, sdhC, sdhD), as in step 8 of reaction sequence 3.
7. Succinate <=> Succinyl-CoA. Reaction R00405 (sucD, EPZ47_20965), as in step 7 of reaction sequence 3.
8. Succinyl-CoA <=> 2-Oxoglutarate. Reaction R01197. No gene is listed for this step.
9. 2-Oxoglutarate <=> Isocitrate. Reaction R00267 (EPZ47_18160, EPZ47_18170), as in step 3 of reaction sequence 3.
10. Isocitrate <=> cis-Aconitate. Reaction R01900 (acnA, acnB), as in step 2 of reaction sequence 3.
11. cis-Aconitate <=> Citrate. Reaction R01325 (acnA, acnB), as in step 2 of reaction sequence 3.
12. Citrate <=> (3S)-Citryl-CoA. Reaction R01322. No gene is listed for this step.
13. (3S)-Citryl-CoA <=> Oxaloacetate + Acetyl-CoA. Reaction R00354. No gene is listed for this step.

Reaction sequence 80 (genes listed for only part of it)
1. D-Glyceraldehyde 3-phosphate + Pyruvate <=> 1-Deoxy-D-xylulose 5-phosphate. Pyruvate + D-Glyceraldehyde 3-phosphate <=> 1-Deoxy-D-xylulose 5-phosphate + CO2 (R05636, EC 2.2.1.7). Catalysed by 1-deoxy-D-xylulose-5-phosphate synthase: EPZ47_26425.
2. 1-Deoxy-D-xylulose 5-phosphate <=> 2-C-Methyl-D-erythritol 4-phosphate. 2-C-Methyl-D-erythritol 4-phosphate + NADP+ <=> 1-Deoxy-D-xylulose 5-phosphate + NADPH + H+ (R05688, EC 1.1.1.267). Catalysed by 1-deoxy-D-xylulose-5-phosphate reductoisomerase: EPZ47_05790.
3. 2-C-Methyl-D-erythritol 4-phosphate <=> 4-(Cytidine 5'-diphospho)-2-C-methyl-D-erythritol. 2-C-Methyl-D-erythritol 4-phosphate + CTP <=> 4-(Cytidine 5'-diphospho)-2-C-methyl-D-erythritol + Diphosphate (R05633, EC 2.7.7.60). Catalysed by 2-C-methyl-D-erythritol 4-phosphate cytidylyltransferase: EPZ47_05870.
4. 4-(Cytidine 5'-diphospho)-2-C-methyl-D-erythritol <=> 2-Phospho-4-(cytidine 5'-diphospho)-2-C-methyl-D-erythritol. 4-(Cytidine 5'-diphospho)-2-C-methyl-D-erythritol + ATP <=> 2-Phospho-4-(cytidine 5'-diphospho)-2-C-methyl-D-erythritol + ADP (R05634, EC 2.7.1.148). Catalysed by 4-diphosphocytidyl-2-C-methyl-D-erythritol kinase: EPZ47_24865.
5. 2-Phospho-4-(cytidine 5'-diphospho)-2-C-methyl-D-erythritol <=> 2-C-Methyl-D-erythritol 2,4-cyclodiphosphate. 2-Phospho-4-(cytidine 5'-diphospho)-2-C-methyl-D-erythritol <=> 2-C-Methyl-D-erythritol 2,4-cyclodiphosphate + CMP (R05637, EC 4.6.1.12). Catalysed by 2-C-methyl-D-erythritol 2,4-cyclodiphosphate synthase: EPZ47_05890.
6. 2-C-Methyl-D-erythritol 2,4-cyclodiphosphate <=> 1-Hydroxy-2-methyl-2-butenyl 4-diphosphate. 2-C-Methyl-D-erythritol 2,4-cyclodiphosphate + 2 Reduced ferredoxin <=> 1-Hydroxy-2-methyl-2-butenyl 4-diphosphate + H2O + 2 Oxidized ferredoxin (R08689, EC 1.17.7.1). Catalysed by (E)-4-hydroxy-3-methylbut-2-enyl-diphosphate synthase: EPZ47_05260. Alternatively: 1-Hydroxy-2-methyl-2-butenyl 4-diphosphate + H2O + Oxidized flavodoxin <=> 2-C-Methyl-D-erythritol 2,4-cyclodiphosphate + Reduced flavodoxin (R10859, EC 1.17.7.3). Catalysed by (E)-4-hydroxy-3-methylbut-2-enyl-diphosphate synthase: EPZ47_05260.
7. 1-Hydroxy-2-methyl-2-butenyl 4-diphosphate <=> Isopentenyl diphosphate. 1-Hydroxy-2-methyl-2-butenyl 4-diphosphate + 2 Reduced ferredoxin + 2 H+ <=> Isopentenyl diphosphate + 2 Oxidized ferredoxin + H2O (R05884, EC 1.17.7.4). Catalysed by 4-hydroxy-3-methylbut-2-en-1-yl diphosphate reductase: EPZ47_25465.
8. Isopentenyl diphosphate <=> Dimethylallyl diphosphate. Reaction R01123. No gene is listed for this step.

Reaction sequence 81 (genes listed for only part of it)
1. Sulfur-carrier protein <=> Adenylyl-[sulfur-carrier protein]. Reaction R07459. No gene is listed for this step.
2. Adenylyl-[sulfur-carrier protein] <=> Thiocarboxy-[sulfur-carrier protein]. [Enzyme]-S-sulfanylcysteine + Adenylyl-[sulfur-carrier protein] + Reduced acceptor <=> AMP + Thiocarboxy-[sulfur-carrier protein] + [Enzyme]-cysteine + Acceptor (R07461, EC 2.8.1.4). Catalysed by tRNA uracil 4-sulfurtransferase: thiI (EPZ47_01695).
3. New starting compound: Glycine <=> Iminoglycine. Glycine + Oxygen <=> Iminoglycine + Hydrogen peroxide (R07463, EC 1.4.3.19). Catalysed by glycine oxidase: thiO (EPZ47_25425).
4. 1-Deoxy-D-xylulose 5-phosphate + Iminoglycine + Thiocarboxy-[sulfur-carrier protein] <=> 2-[(2R,5Z)-2-Carboxy-4-methylthiazol-5(2H)-ylidene]ethyl phosphate. 1-Deoxy-D-xylulose 5-phosphate + Iminoglycine + Thiocarboxy-[sulfur-carrier protein] <=> 2-[(2R,5Z)-2-Carboxy-4-methylthiazol-5(2H)-ylidene]ethyl phosphate + Sulfur-carrier protein + 2 H2O (R10247, EC 2.8.1.10). Catalysed by thiazole synthase: EPZ47_28090.
5. 2-[(2R,5Z)-2-Carboxy-4-methylthiazol-5(2H)-ylidene]ethyl phosphate <=> 2-(2-Carboxy-4-methylthiazol-5-yl)ethyl phosphate. Reaction R09977. No gene is listed for this step.
6. New starting compound: Aminoimidazole ribotide <=> 4-Amino-2-methyl-5-(phosphooxymethyl)pyrimidine. Aminoimidazole ribotide + S-Adenosyl-L-methionine <=> 4-Amino-2-methyl-5-(phosphooxymethyl)pyrimidine + 5'-Deoxyadenosine + L-Methionine + Formate + CO (R03472, EC 4.1.99.17). Catalysed by phosphomethylpyrimidine synthase: thiC (EPZ47_02535).
7. 4-Amino-2-methyl-5-(phosphooxymethyl)pyrimidine <=> 4-Amino-5-hydroxymethyl-2-methylpyrimidine diphosphate. ATP + 4-Amino-2-methyl-5-(phosphooxymethyl)pyrimidine <=> ADP + 4-Amino-5-hydroxymethyl-2-methylpyrimidine diphosphate (R04509, EC 2.7.4.7). Catalysed by hydroxymethylpyrimidine/phosphomethylpyrimidine kinase: EPZ47_25975.
8. 4-Amino-5-hydroxymethyl-2-methylpyrimidine diphosphate + 2-(2-Carboxy-4-methylthiazol-5-yl)ethyl phosphate <=> Thiamin monophosphate. 4-Amino-5-hydroxymethyl-2-methylpyrimidine diphosphate + 2-(2-Carboxy-4-methylthiazol-5-yl)ethyl phosphate <=> Thiamin monophosphate + Diphosphate + CO2 (R10712, EC 2.5.1.3). Catalysed by thiamine-phosphate pyrophosphorylase: EPZ47_25980.
9. Thiamin monophosphate <=> Thiamin diphosphate. ATP + Thiamin monophosphate <=> ADP + Thiamin diphosphate (R00617, EC 2.7.4.16). Catalysed by thiamine-monophosphate kinase: thiL (EPZ47_26460).

Reaction sequence 82
1. L-Glutamine <=> Carbamoyl phosphate. 2 ATP + L-Glutamine + HCO3- + H2O <=> 2 ADP + Orthophosphate + L-Glutamate + Carbamoyl phosphate (R00575, EC 6.3.5.5). Catalysed by carbamoyl-phosphate synthase large subunit: EPZ47_04040; carbamoyl-phosphate synthase small subunit: EPZ47_04035.
2. Carbamoyl phosphate <=> N-Carbamoyl-L-aspartate. Carbamoyl phosphate + L-Aspartate <=> Orthophosphate + N-Carbamoyl-L-aspartate (R01397, EC 2.1.3.2). Catalysed by aspartate carbamoyltransferase catalytic subunit: EPZ47_28005.
3. N-Carbamoyl-L-aspartate <=> (S)-Dihydroorotate. (S)-Dihydroorotate + H2O <=> N-Carbamoyl-L-aspartate (R01993, EC 3.5.2.3). Catalysed by dihydroorotase: EPZ47_23220, EPZ47_28010.
4. (S)-Dihydroorotate <=> Orotate. (S)-Dihydroorotate + Quinone <=> Orotate + Hydroquinone (R01868, EC 1.3.5.2). Catalysed by dihydroorotate dehydrogenase: EPZ47_09190.
5. Orotate + 5-Phospho-alpha-D-ribose 1-diphosphate <=> Orotidine 5'-phosphate. Orotidine 5'-phosphate + Diphosphate <=> Orotate + 5-Phospho-alpha-D-ribose 1-diphosphate (R01870, EC 2.4.2.10). Catalysed by orotate phosphoribosyltransferase: EPZ47_28990.
6. Orotidine 5'-phosphate <=> UMP. Orotidine 5'-phosphate <=> UMP + CO2 (R00965, EC 4.1.1.23). Catalysed by orotidine-5'-phosphate decarboxylase: EPZ47_20825.

Reaction sequence 83 (genes listed for only part of it)
1. Glycine <=> L-Serine. Reaction R00945 (EPZ47_25620, EPZ47_27485), as in step 4 of reaction sequence 27.
2. L-Serine <=> Hydroxypyruvate. Reaction R00588. No gene is listed for this step.
3. Hydroxypyruvate <=> D-Glycerate. D-Glycerate + NAD+ <=> Hydroxypyruvate + NADH + H+ (R01388, EC 1.1.1.29, 1.1.1.81). Catalysed by glycerate dehydrogenase: EPZ47_24675; glyoxylate/hydroxypyruvate/2-ketogluconate reductase: EPZ47_04840; glyoxylate/hydroxypyruvate reductase: EPZ47_17800.
4. D-Glycerate <=> 2-Phospho-D-glycerate. D-Glycerate + ATP <=> 2-Phospho-D-glycerate + ADP (R08572, EC 2.7.1.165). Catalysed by glycerate 2-kinase: EPZ47_11870; glycerate 2-kinase: EPZ47_21065.
5. 2-Phospho-D-glycerate <=> Phosphoenolpyruvate. Reaction R00658 (EPZ47_05860), as in step 2 of reaction sequence 20.
6. Phosphoenolpyruvate <=> Oxaloacetate. Reaction R00345 (EPZ47_05615), as in step 3 of reaction sequence 79.
7. Oxaloacetate <=> (S)-Malate. Reaction R00342. No gene is listed for this step.
8. (S)-Malate <=> L-Malyl-CoA. Reaction R01256. No gene is listed for this step.
9. L-Malyl-CoA <=> Glyoxylate. Reaction R00473. No gene is listed for this step.
10. Glyoxylate <=> Glycine. Reaction R00588. No gene is listed for this step.

Reaction sequence 84
1. Acetyl-CoA + Oxaloacetate <=> Citrate. Reaction R00351 (gltA, EPZ47_20050), as in step 1 of reaction sequence 3.
2. Citrate <=> cis-Aconitate. Reaction R01325 (acnA, acnB), as in step 2 of reaction sequence 3.
3. cis-Aconitate <=> Isocitrate. Reaction R01900 (acnA, acnB), as in step 2 of reaction sequence 3.

This pathway is Metabolic pathways - Pseudomonas viciae.
KEGG pathway pvk01100
